One subsystem of AGORA2 Escherichia coli KTE112, a genome-scale metabolic model of Escherichia coli KTE112, version 2.01: 14 reactions and 21 genes.

- S-Alkyl-L-cysteine S-oxide <=> 2-aminoacrylic acid + Alkyl sulfenate in the cytosol. S-Alkyl-L-cysteine S-oxide alkyl-sulfenate-lyase, encoded by WP_001302355.1 or WIC_RS08120.
- Menaquinol 8 + Phosphoadenosine phosphosulfate => 2 proton + Menaquinone 8 + adenosine 3,5-bismonophosphate(4-) + Sulfite in the cytosol. Adenosine phosphosulfate reductase (Menaquinol) (EC 1.8.4.8), encoded by 1169376.3.3181_12.peg.
- 5 proton + 3 Nicotinamide adenine dinucleotide phosphate - reduced + Sulfite => 3 Water + Hydrogen sulfide + 3 Nicotinamide adenine dinucleotide phosphate in the cytosol. sulfite reductase (NADPH2) (EC 1.8.1.2), encoded by 1169376.3.3182_14.peg or 1169376.3.3183_15.peg.
- 2 Reduced glutathione + thiosulfate(2-) <=> Oxidized glutathione + Hydrogen sulfide + Sulfite in the cytosol. Thiosulfate thiol sulfurtransferase, encoded by WP_000144556.1. MetaNetX MNXR84885.
- hydrogen cyanide + thiosulfate(2-) <=> proton + Sulfite + thiocyanate in the cytosol. Thiosulfate Sulfurtransferase (EC 2.8.1.1), encoded by WIC_RS06230. MetaNetX MNXR68599.
- 2 Aryl thiol + Hydroperoxide <=> Water + alcohol + Oxidized thiol-containing reductant (R-S-S-R) in the cytosol. thiol-containing-reductant:hydroperoxide oxidoreductase, encoded by WP_001068682.1.
- Acetoacetate + Coenzyme M + Nicotinamide adenine dinucleotide phosphate <=> Carbon dioxide + Nicotinamide adenine dinucleotide phosphate - reduced + 2-(2-Oxopropylthio)ethanesulfonate in the cytosol. 2-mercaptoethanesulfonate,acetoacetate:NADP+ oxidoreductase, encoded by WP_000537431.1.
- Water + S-Methyl-3-phospho-1-thio-D-glycerate <=> proton + S-Methyl-1-thio-D-glycerate + hydrogenphosphate in the cytosol. S-Methyl-3-phospho-1-thio-D-glycerate phosphohydrolase, encoded by WP_001031729.1 or WIC_RS06435.
- hydrogenphosphate + Sulfoacetaldehyde => Acetyl phosphate + proton + Sulfite in the cytosol. Sulfoacetaldehyde acetyltransferase (EC 2.3.3.15), encoded by WP_001285909.1 or WIC_RS23005.
- ATP + GTP + Water + sulfate => 5-adenylyl sulfate(2-) + GDP + hydrogenphosphate + Diphosphate in the cytosol. Sulfate adenyltransferase (EC 2.7.7.4), encoded by (WP_000372108.1 or WIC_RS09735) and WIC_RS09740. MetaNetX MNXR69878.
- 2-Oxoglutarate + O2 + Taurine => Aminoacetaldehyde + Carbon dioxide + proton + Sulfite + Succinate in the cytosol. Taurine dioxygenase (EC 1.14.11.17), encoded by WIC_RS22630. MetaNetX MNXR69939.
- Reduced FMN + O2 + Taurine => Aminoacetaldehyde + FMN + Water + proton + Sulfite in the cytosol. FMN-dependent monooxygenase taurine, encoded by WIC_RS19695 or WP_001625014.1. MetaNetX MNXR82821.
- Water + Phosphoadenosine phosphosulfate + Reduced thioredoxin => AMP + 2 proton + hydrogenphosphate + Sulfite + Oxidized thioredoxin in the cytosol. AMP,sulfite:thioredoxin-disulfide oxidoreductase(adenosine-5-phosphosulfate-forming) (EC 1.8.4.10), encoded by unknown gene and WIC_RS09680. MetaNetX MNXR81713.
- proton + Nicotinamide adenine dinucleotide phosphate - reduced + Oxidized thioredoxin <=> Nicotinamide adenine dinucleotide phosphate + Reduced thioredoxin in the cytosol. Thioredoxin reductase (EC 1.8.1.9), encoded by WIC_RS19915. MetaNetX MNXR84310.

Subsystem: Sulfur metabolism